Nicotinate and nicotinamide metabolism in Latilactobacillus sakei
Subsystem of Lactobacillus sakei strain LK-145 (Tjmoutinho/Lactobacillus), a genome-scale metabolic model of Latilactobacillus sakei. It holds 10 reactions and 8 genes.
The model file names no subsystems; reactions are grouped by the subsystem or pathway that their identifiers have in BiGG, VMH, KEGG or MetaCyc, so a group may be only a fragment of its pathway.

- Phosphate + N-Ribosylnicotinamide <=> H+ + Nicotinamide + Ribose 1-phosphate in the cytosol. N-Ribosylnicotinamide:orthophosphate ribosyltransferase (EC 2.4.2.1), encoded by 1599__SBML_DOT>SBML_DOT__peg_._1133.
- H2O + Nicotinamide => NH3 + Niacin in the cytosol. Nicotinamide amidohydrolase (EC 3.5.1.19, 3.5.1.4), encoded by 1599__SBML_DOT>SBML_DOT__peg_._100.
- Phosphate + Nicotinate D-ribonucleoside <=> H+ + Niacin + Ribose 1-phosphate in the cytosol. Nicotinate D-ribonucleoside:orthophosphate ribosyltransferase (EC 2.4.2.1), encoded by 1599__SBML_DOT>SBML_DOT__peg_._1133.
- PPi + Nicotinate ribonucleotide <=> PRPP + Niacin in the cytosol. Nicotinate D-ribonucleotide:diphosphate phosphoribosyltransferase (EC 2.4.2.11), encoded by 1599__SBML_DOT>SBML_DOT__peg_._297.
- H+ + PRPP + Quinolinate => CO2 + PPi + Nicotinate ribonucleotide in the cytosol. Nicotinate-nucleotide:pyrophosphate phosphoribosyltransferase (carboxylating) (EC 2.4.2.19), encoded by 1599__SBML_DOT>SBML_DOT__peg_._311.
- ATP + Nicotinate ribonucleotide <=> PPi + Deamido-NAD in the cytosol. ATP:nicotinamide-nucleotide adenylyltransferase (EC 2.7.7.1, 2.7.7.18), encoded by 1599__SBML_DOT>SBML_DOT__peg_._553 or 1599__SBML_DOT>SBML_DOT__peg_._553.
- ATP + NH3 + Deamido-NAD => NAD + PPi + AMP + 2 H+ in the cytosol. deamido-NAD+:ammonia ligase (AMP-forming) (EC 6.3.1.5, 6.3.5.1), encoded by 1599__SBML_DOT>SBML_DOT__peg_._298.
- ATP + N-Ribosylnicotinamide <=> ADP + H+ + Nicotinamide ribonucleotide in the cytosol. ATP:N-ribosylnicotinamide 5'-phosphotransferase (EC 2.7.1.22), encoded by 1599__SBML_DOT>SBML_DOT__peg_._715.
- ATP + Nicotinamide ribonucleotide <=> NAD + PPi in the cytosol. ATP:nicotinamide-nucleotide adenylyltransferase (EC 2.7.7.1, 2.7.7.18), encoded by 1599__SBML_DOT>SBML_DOT__peg_._553.
- ATP + NAD <=> NADP + ADP + H+ in the cytosol. ATP:NAD+ 2'-phosphotransferase (EC 2.7.1.23), encoded by 1599__SBML_DOT>SBML_DOT__peg_._432.

Genes: 1599__SBML_DOT>SBML_DOT__peg_._311, 1599__SBML_DOT>SBML_DOT__peg_._100, 1599__SBML_DOT>SBML_DOT__peg_._553, 1599__SBML_DOT>SBML_DOT__peg_._1133, 1599__SBML_DOT>SBML_DOT__peg_._297, 1599__SBML_DOT>SBML_DOT__peg_._715, 1599__SBML_DOT>SBML_DOT__peg_._432, 1599__SBML_DOT>SBML_DOT__peg_._298